Glycolysis/gluconeogenesis in Streptococcus agalactiae GB00653
Subsystem of AGORA2 Streptococcus agalactiae GB00653, a genome-scale metabolic model of Streptococcus agalactiae GB00653, version 2.01. It holds 34 reactions and 47 genes.

1. 6-phospho-beta-glucosidase (6PHBG), EC 3.2.1.86
   H2O + Salicin 6-phosphate -> 2-(Hydroxymethyl)phenol + D-Glucose 6-phosphate  (cytosol)
   Genes: WP_000989485.1 or SAG0336_RS112230 or WP_000215675.1 or SAG0336_RS118395

2. alpha-D-Glucose 6-phosphate ketol-isomerase (G6PI), EC 5.3.1.9
   D-Glucose 6-phosphate <-> beta-D-glucose 6-phosphate  (cytosol)
   Genes: QOR44_RS02235 [WP_000148892.1] or SAG0336_RS121760

3. beta-D-Glucose 6-phosphate ketol-isomerase (G6PI3), EC 5.3.1.9
   beta-D-glucose 6-phosphate <-> D-Fructose 6-phosphate  (cytosol)
   Genes: QOR44_RS02235 [WP_000148892.1] or SAG0336_RS121760

4. Phosphofructokinase (PFK), EC 2.7.1.11
   ATP + D-Fructose 6-phosphate -> ADP + D-Fructose 1,6-bisphosphate + H+  (cytosol)
   Genes: 1154927.3.900_22.peg

5. Fructose-Bisphosphate Aldolase (FBA), EC 4.1.2.13
   D-Fructose 1,6-bisphosphate <-> Dihydroxyacetone phosphate + Glyceraldehyde 3-phosphate  (cytosol)
   Genes: 1154927.3.1137_5.peg

6. Triose-Phosphate Isomerase (TPI), EC 5.3.1.1
   Dihydroxyacetone phosphate <-> Glyceraldehyde 3-phosphate  (cytosol)
   Genes: 1154927.3.963_45.peg

7. glyceraldehyde-3-phosphate dehydrogenase (NADP+) irreversible (D_GLY3PRi)
   Glyceraldehyde 3-phosphate + H2O + NADP+ -> 3-Phospho-D-glycerate + 2 H+ + NADPH  (cytosol)
   Genes: SAG0336_RS118245

8. Phosphoglycerate Kinase (PGK), EC 2.7.2.3
   3-Phospho-D-glycerate + ATP <-> 3-Phospho-D-glyceroyl phosphate + ADP  (cytosol)
   Genes: 1154927.3.1572_30.peg

9. Glyceraldehyde-3-Phosphate Dehydrogenase (GAPD), EC 1.2.1.12, 1.2.1.59
   Glyceraldehyde 3-phosphate + NAD+ + phosphate <-> 3-Phospho-D-glyceroyl phosphate + H+ + NADH  (cytosol)

10. D-Glyceraldehyde-3-phosphate:NADP+ oxidoreductase(phosphorylating) (GAPD_NADP), EC 1.2.1.13, 1.2.1.59
   Glyceraldehyde 3-phosphate + NADP+ + phosphate <-> 3-Phospho-D-glyceroyl phosphate + H+ + NADPH  (cytosol)
   Genes: 1154927.3.809_12.peg

11. Phosphoglycerate Mutase (PGM), EC 5.4.2.1, 5.4.2.11, 5.4.2.12
   D-Glycerate 2-phosphate <-> 3-Phospho-D-glycerate  (cytosol)
   Genes: 1154927.3.962_33.peg

12. Fructose-Bisphosphatase (FBP), EC 3.1.3.11
   D-Fructose 1,6-bisphosphate + H2O -> D-Fructose 6-phosphate + phosphate  (cytosol)
   Genes: 1154927.3.1359_9.peg

13. Glucose-6-Phosphate Isomerase (PGI), EC 5.3.1.9
   D-Glucose 6-phosphate <-> D-Fructose 6-phosphate  (cytosol)
   Genes: 1154927.3.84_27.peg

14. Phosphoglucomutase (PGMT), EC 5.4.2.2, 5.4.2.5, 5.4.2.8
   D-Glucose 1-phosphate <-> D-Glucose 6-phosphate  (cytosol)
   Genes: SAG0336_RS112060 or WP_001106852.1 or WP_000222544.1

15. Salicin 6 phosphate glucohydrolase (6PHBG2), EC 3.2.1.86
   H2O + Salicin 6-phosphate -> 2-(Hydroxymethyl)phenol + beta-D-glucose 6-phosphate  (cytosol)
   Genes: (WP_000989485.1 or WP_000215675.1 or SAG0336_RS112230 or SAG0336_RS118395) or (SAG0336_RS118395 or WP_000989485.1 or WP_000215675.1 or SAG0336_RS112230)

16. Arbutin 6-phosphate glucohydrolase (AB6PGH), EC 3.2.1.86
   Arbutin 6-phosphate + H2O -> D-Glucose 6-phosphate + Hydroquinone  (cytosol)
   Genes: SAG0336_RS118395 or WP_000215675.1 or WP_000989485.1 or SAG0336_RS112230

17. Arbutin 6-phosphate glucohydrolase (AB6PGH2), EC 3.2.1.86
   Arbutin 6-phosphate + H2O -> beta-D-glucose 6-phosphate + Hydroquinone  (cytosol)
   Genes: (SAG0336_RS118395 or WP_000989485.1 or SAG0336_RS112230 or WP_000215675.1) or (SAG0336_RS118395 or SAG0336_RS112230 or WP_000989485.1 or WP_000215675.1)

18. alcohol dehydrogenase (ethanol) (ALCD2x), EC 1.1.1.1, 1.1.1.71
   Ethanol + NAD+ <-> Acetaldehyde + H+ + NADH  (cytosol)
   Genes: (QOR44_RS07990 [WP_001200719.1] or SAG0336_RS119700 or SAG0336_RS119695) or (QOR44_RS07990 [WP_001200719.1] or SAG0336_RS119700 or SAG0336_RS119695)

19. Aldehyde Dehydrogenase (Acetaldehyde, NAD) (ALDD2x), EC 1.2.1.3, 1.2.1.5
   Acetaldehyde + H2O + NAD+ -> Acetate + 2 H+ + NADH  (cytosol)
   Genes: WP_000323650.1

20. Acetyl Coenzyme A Synthetase (ACS), EC 6.2.1.1
   Acetate + ATP + CoA -> Acetyl-CoA + AMP + Diphosphate  (cytosol)

21. pyruvate dehydrogenase (dihydrolipoamide) reversible (PDHbr), EC 2.3.1.12
   S-Acetyldihydrolipoamide + CoA <-> Acetyl-CoA + dihydrolipoamide  (cytosol)
   Genes: SAG0336_RS117975

22. pyruvate dehydrogenase (dihydrolipoamide dehydrogenase) (PDHc), EC 1.8.1.4
   dihydrolipoamide + NAD+ -> H+ + lipoamide + NADH  (cytosol)
   Genes: SAG0336_RS117970 or SAG0336_RS121590

23. aldehyde dehydrogenase D glyceraldehyde NAD (ALDD8x)
   D-Glyceraldehyde + H2O + NAD+ -> D-glycerate + 2 H+ + NADH  (cytosol)
   Genes: WP_000323650.1

24. 6-phospho-beta-glucosidase (BGLA1), EC 3.2.1.86
   6-Phospho-beta-D-glucosyl-(1,4)-D-glucose + H2O -> D-Glucose 6-phosphate + D-glucose  (cytosol)
   Genes: (SAG0336_RS118395 or WP_000989485.1 or SAG0336_RS112230 or WP_000215675.1) or (WP_000989485.1 or WP_000215675.1 or SAG0336_RS112230 or SAG0336_RS118395)

25. aldose 1-epimerase (glucose), reversible (GALM1r), EC 5.1.3.3
   beta D-glucose <-> D-glucose  (cytosol)
   Genes: SAG0336_RS116025 or WP_000119700.1 or SAG0336_RS116020

26. Hexokinase (D-Glucose:ATP) (HEX1), EC 2.7.1.1, 2.7.1.2
   ATP + D-glucose -> ADP + D-Glucose 6-phosphate + H+  (cytosol)
   Genes: WP_000038546.1 or SAG0336_RS115840

27. Enolase (ENO), EC 4.2.1.11
   D-Glycerate 2-phosphate <-> H2O + Phosphoenolpyruvate  (cytosol)
   Genes: 1154927.3.199_3.peg

28. Pyruvate Kinase (PYK), EC 2.7.1.40
   ADP + H+ + Phosphoenolpyruvate -> ATP + Pyruvate  (cytosol)
   Genes: 1154927.3.901_36.peg

29. L-Lactate Dehydrogenase (LDH_L), EC 1.1.1.27
   L-lactate + NAD+ <-> H+ + NADH + Pyruvate  (cytosol)
   Genes: (WP_000197055.1 or SAG0336_RS116700 or SAG0336_RS117730 or QOR44_RS04470 [WP_000127487.1]) or (SAG0336_RS117730 or QOR44_RS04470 [WP_000127487.1] or WP_000197055.1 or SAG0336_RS116700)

30. Pyruvate,phosphate dikinase. (PPDK), EC 2.7.9.1
   ATP + phosphate + Pyruvate -> AMP + H+ + Phosphoenolpyruvate + Diphosphate  (cytosol)
   Genes: SAG0336_RS120435 or WP_000448268.1

31. fructose-1-phosphate kinase (FRUK), EC 2.7.1.56
   ATP + D-Fructose 1-phosphate -> ADP + D-Fructose 1,6-bisphosphate + H+  (cytosol)
   Genes: (WP_000604245.1 or SAG0336_RS113110) and (WP_000640754.1 or SAG0336_RS116190)

32. glucose-1-phosphate adenylyltransferase (GLGC), EC 2.7.7.27
   ATP + D-Glucose 1-phosphate + H+ -> ADP alpha-D-glucoside(2-) + Diphosphate  (cytosol)
   Genes: SAG0336_RS118100 and (WP_000787290.1 or SAG0336_RS118105)

33. ATPD-glucose 6-phosphotransferase (HEXb), EC 2.7.1.1
   ATP + beta D-glucose -> ADP + beta-D-glucose 6-phosphate + H+  (cytosol)
   Genes: SAG0336_RS115840 or WP_000038546.1

34. Phosphofructokinase (PFK_2), EC 2.7.1.11
   ATP + D-Tagatose 6-phosphate -> ADP + H+ + D-Tagatose 1,6-biphosphate  (cytosol)
   Genes: ((SAG0336_RS113110 or WP_000604245.1) and (SAG0336_RS116190 or WP_000640754.1)) or SAG0336_RS117815 or SAG0336_RS114275

Genes: WP_000989485.1, SAG0336_RS112230, WP_000215675.1, SAG0336_RS118395, QOR44_RS07990, SAG0336_RS119700, SAG0336_RS119695, WP_000323650.1, SAG0336_RS118245, 1154927.3.199_3.peg, 1154927.3.1137_5.peg, 1154927.3.1359_9.peg, WP_000604245.1, SAG0336_RS113110, WP_000640754.1, SAG0336_RS116190, QOR44_RS02235, SAG0336_RS121760, SAG0336_RS116025, WP_000119700.1, SAG0336_RS116020, 1154927.3.809_12.peg, SAG0336_RS118100, WP_000787290.1, SAG0336_RS118105, WP_000038546.1, SAG0336_RS115840, WP_000197055.1, SAG0336_RS116700, SAG0336_RS117730, QOR44_RS04470, SAG0336_RS117975, SAG0336_RS117970, SAG0336_RS121590, 1154927.3.900_22.peg, SAG0336_RS117815, SAG0336_RS114275, 1154927.3.84_27.peg, 1154927.3.1572_30.peg, 1154927.3.962_33.peg, SAG0336_RS112060, WP_001106852.1, WP_000222544.1, SAG0336_RS120435, WP_000448268.1, 1154927.3.901_36.peg, 1154927.3.963_45.peg